One subsystem of EMBL GEMs Eubacterium eligens ATCC 27750, a genome-scale metabolic model of Eubacterium eligens ATCC 27750: 3 reactions and 2 genes.
The model file names no subsystems; reactions are grouped by the subsystem or pathway that their identifiers have in BiGG, VMH, KEGG or MetaCyc, so a group may be only a fragment of its pathway.

- 499 H2O + Starch n=1200 repeat units (300 repeat units amylose, 900 repeat units amylopectin, corresponds to potatoe starch) → 100 D-Glucose + 100 Maltose + 300 Maltotriose in the extracellular space. Starch hydrolysis by alpha-1,4-amylase and alpha-1,6 pullulanase, encoded by EUBELI_RS05780 [WP_012739427_1] and EUBELI_RS10910 [WP_012740397_1].
- 199 H2O + Amylose (n=300 repeat units, alpha-1,4-glc) → 100 D-Glucose + 100 Maltose in the extracellular space. Amylose hydrolysis by alpha-1,4-amylase, encoded by EUBELI_RS05780 [WP_012739427_1].
- 399 H2O + Pullulan (n=1200 repeat units, alpha-1,4 and alph-1,6 bounds) → 400 Maltotriose in the extracellular space. Pullulane hydrolysis by alpha-1,6 pullulanase and ?, encoded by EUBELI_RS10910 [WP_012740397_1].

Subsystem: Starch metabolism